One subsystem of AGORA2 Clostridium botulinum A str ATCC 3502, a genome-scale metabolic model of Clostridium botulinum A str ATCC 3502, version 2.01: 111 reactions and 7 genes.

1. 10-methyl-undecanoyl-ACPmalonyl-[acyl-carrier-protein] C-acyltransferase (decarboxylating), EC 2.3.1.41
   10-methyl-undecanoyl-ACP + H+ + Malonyl-[acyl-carrier protein] => 12-methyl-3-oxo-tridecanoyl-ACP + acyl carrier protein + CO2  (cytosol)
   Genes: g.1398.peg.2655 and (g.1398.peg.2014 or g.1398.peg.1263)

2. 12-methyl-3-oxo-tridecanoyl-ACPNADP+ oxidoreductase, EC 1.1.1.100
   12-methyl-3-oxo-tridecanoyl-ACP + H+ + NADPH <=> 12-methyl-3-hydroxy-tridecanoyl-ACP + NADP+  (cytosol)
   Genes: g.1398.peg.2556 or g.1398.peg.3462

3. 3-oxoacyl-[acyl-carrier-protein] synthase (n-C12:1), EC 2.3.1.41
   cis-dec-3-enoyl-[acyl-carrier protein] (n-C10:1) + H+ + Malonyl-[acyl-carrier protein] => 3-oxo-cis-dodec-5-enoyl-[acyl-carrier protein] + acyl carrier protein + CO2  (cytosol)

4. 12-methyl-tridecanoyl-ACPmalonyl-[acyl-carrier-protein] C-acyltransferase (decarboxylating), EC 2.3.1.41
   12-methyl-tridecanoyl-ACP + H+ + Malonyl-[acyl-carrier protein] => 14-methyl-3-oxo-pentadecanoyl-ACP + acyl carrier protein + CO2  (cytosol)
   Genes: (g.1398.peg.1263 or g.1398.peg.2014) and g.1398.peg.2655

5. 14-methyl-3-oxo-pentadecanoyl-ACPNADP+ oxidoreductase, EC 1.1.1.100
   14-methyl-3-oxo-pentadecanoyl-ACP + H+ + NADPH <=> 14-methyl-3-hydroxy-pentadecanoyl-ACP + NADP+  (cytosol)
   Genes: g.1398.peg.2556 or g.1398.peg.3462

6. 3-oxoacyl-[acyl-carrier-protein] synthase (n-C16:1), EC 2.3.1.41
   H+ + Malonyl-[acyl-carrier protein] + cis-tetradec-7-enoyl-[acyl-carrier protein] (n-C14:1) => 3-oxo-cis-palm-9-eoyl-[acyl-carrier protein] + acyl carrier protein + CO2  (cytosol)

7. 3-oxoacyl-[acyl-carrier-protein] synthase (n-C18:1), EC 2.3.1.41
   H+ + cis-hexadec-9-enoyl-[acyl-carrier protein] (n-C16:1) + Malonyl-[acyl-carrier protein] => 3-oxo-cis-vacc-11-enoyl-[acyl-carrier protein] + acyl carrier protein + CO2  (cytosol)

8. 2-methylpropionyl-ACPmalonyl-[acyl-carrier-protein] C-acyltransferase (decarboxylating), EC 2.3.1.41
   2-methylpropionyl-ACP,isobutyryl-ACP + H+ + Malonyl-[acyl-carrier protein] => 4-methyl-3-oxo-pentanoyl-ACP + acyl carrier protein + CO2  (cytosol)
   Genes: (g.1398.peg.2014 or g.1398.peg.1263) and g.1398.peg.2655

9. 4-methyl-3-oxo-pentanoyl-ACPNADP+ oxidoreductase, EC 1.1.1.100
   4-methyl-3-oxo-pentanoyl-ACP + H+ + NADPH <=> 4-methyl-3-hydroxy-pentanoyl-ACP + NADP+  (cytosol)
   Genes: g.1398.peg.2556 or g.1398.peg.3462

10. 3-methylbutanoyl-ACPmalonyl-[acyl-carrier-protein] C-acyltransferase (decarboxylating), EC 2.3.1.41
   3-methylbutanoyl-ACP,isovaleryl-ACP + H+ + Malonyl-[acyl-carrier protein] => 5-methyl-3-oxo-hexanoyl-ACP + acyl carrier protein + CO2  (cytosol)
   Genes: (g.1398.peg.2014 or g.1398.peg.1263) and g.1398.peg.2655

11. 5-methyl-3-oxo-hexanoyl-ACPNADP+ oxidoreductase, EC 1.1.1.100
   5-methyl-3-oxo-hexanoyl-ACP + H+ + NADPH <=> 5-methyl-3-hydroxy-hexanoyl-ACP + NADP+  (cytosol)
   Genes: g.1398.peg.3462 or g.1398.peg.2556

12. 5-methyl-3-hydroxy-hexanoyl-ACP hydro-lyase, EC 4.2.1.59
   5-methyl-3-hydroxy-hexanoyl-ACP => 5-methyl-trans-hex-2-enoyl-ACP + H2O  (cytosol)

13. 5mthex2eACP[c][e]:nad[c]P+ oxidoreductase (A-specific), EC 1.3.1.10
   5-methyl-trans-hex-2-enoyl-ACP + H+ + NADPH => 5-methyl-hexanoyl-ACP + NADP+  (cytosol)

14. 5-methyl-hexanoyl-ACPmalonyl-[acyl-carrier-protein] C-acyltransferase (decarboxylating), EC 2.3.1.41
   5-methyl-hexanoyl-ACP + H+ + Malonyl-[acyl-carrier protein] => 7-methyl-3-oxo-octanoyl-ACP + acyl carrier protein + CO2  (cytosol)
   Genes: g.1398.peg.2655 and (g.1398.peg.2014 or g.1398.peg.1263)

15. 7-methyl-3-oxo-octanoyl-ACPNADP+ oxidoreductase, EC 1.1.1.100
   7-methyl-3-oxo-octanoyl-ACP + H+ + NADPH <=> 7-methyl-3-hydroxy-octanoyl-ACP + NADP+  (cytosol)
   Genes: g.1398.peg.2556 or g.1398.peg.3462

16. 7-methyl-3-hydroxy-octanoyl-ACP hydro-lyase, EC 4.2.1.59
   7-methyl-3-hydroxy-octanoyl-ACP => 7-methyl-trans-oct-2-enoyl-ACP + H2O  (cytosol)

17. 7mtoct2eACP[c][e]:nad[c]P+ oxidoreductase (A-specific), EC 1.3.1.10
   7-methyl-trans-oct-2-enoyl-ACP + H+ + NADPH => 7-methyl-octanoyl-ACP + NADP+  (cytosol)

18. 7-methyl-octanoyl-ACPmalonyl-[acyl-carrier-protein] C-acyltransferase (decarboxylating), EC 2.3.1.41
   7-methyl-octanoyl-ACP + H+ + Malonyl-[acyl-carrier protein] => 9-methyl-3-oxo-decanoyl-ACP + acyl carrier protein + CO2  (cytosol)
   Genes: g.1398.peg.2655 and (g.1398.peg.1263 or g.1398.peg.2014)

19. 9-methyl-3-oxo-decanoyl-ACPNADP+ oxidoreductase, EC 1.1.1.100
   9-methyl-3-oxo-decanoyl-ACP + H+ + NADPH <=> 9-methyl-3-hydroxy-decanoyl-ACP + NADP+  (cytosol)
   Genes: g.1398.peg.2556 or g.1398.peg.3462

20. 9-methyl-3-hydroxy-decanoyl-ACP hydro-lyase, EC 4.2.1.59
   9-methyl-3-hydroxy-decanoyl-ACP => 9-methyl-trans-dec-2-enoyl-ACP + H2O  (cytosol)

21. 9-methyl-trans-dec-2-enoyl-ACPNAD+ oxidoreductase (A-specific), EC 1.3.1.9
   9-methyl-trans-dec-2-enoyl-ACP + H+ + NADH => 9-methyl-decanoyl-ACP + NAD+  (cytosol)

22. 9-methyl-decanoyl-ACPmalonyl-[acyl-carrier-protein] C-acyltransferase (decarboxylating), EC 2.3.1.41
   9-methyl-decanoyl-ACP + H+ + Malonyl-[acyl-carrier protein] => 11-methyl-3-oxo-dodecanoyl-ACP + acyl carrier protein + CO2  (cytosol)
   Genes: (g.1398.peg.2014 or g.1398.peg.1263) and g.1398.peg.2655

23. 11-methyl-3-oxo-dodecanoyl-ACPNADP+ oxidoreductase, EC 1.1.1.100
   11-methyl-3-oxo-dodecanoyl-ACP + H+ + NADPH <=> 11-methyl-3-hydroxy-dodecanoyl-ACP + NADP+  (cytosol)
   Genes: g.1398.peg.3462 or g.1398.peg.2556

24. 11-methyl-3-hydroxy-dodecanoyl-ACP hydro-lyase, EC 4.2.1.59
   11-methyl-3-hydroxy-dodecanoyl-ACP => 11-methyl-trans-dodec-2-enoyl-ACP + H2O  (cytosol)

25. 11-methyl-trans-dodec-2-enoyl-ACPNAD+ oxidoreductase (A-specific), EC 1.3.1.9
   11-methyl-trans-dodec-2-enoyl-ACP + H+ + NADH => 11-methyl-dodecanoyl-ACP + NAD+  (cytosol)

26. 11-methyl-dodecanoyl-ACPmalonyl-[acyl-carrier-protein] C-acyltransferase (decarboxylating), EC 2.3.1.41
   11-methyl-dodecanoyl-ACP + H+ + Malonyl-[acyl-carrier protein] => 13-methyl-3-oxo-tetra-decanoyl-ACP + acyl carrier protein + CO2  (cytosol)
   Genes: g.1398.peg.2655 and (g.1398.peg.2014 or g.1398.peg.1263)

27. 13-methyl-3-oxo-tetra-decanoyl-ACPNADP+ oxidoreductase, EC 1.1.1.100
   13-methyl-3-oxo-tetra-decanoyl-ACP + H+ + NADPH <=> 13-methyl-3-hydroxy-tetra-decanoyl-ACP + NADP+  (cytosol)
   Genes: g.1398.peg.3462 or g.1398.peg.2556

28. 13-methyl-3-hydroxy-tetra-decanoyl-ACP hydro-lyase, EC 4.2.1.59
   13-methyl-3-hydroxy-tetra-decanoyl-ACP => 13-methyl-trans-tetra-dec-2-enoyl-ACP + H2O  (cytosol)

29. 13-methyl-trans-tetra-dec-2-enoyl-ACPNAD+ oxidoreductase (A-specific), EC 1.3.1.9
   13-methyl-trans-tetra-dec-2-enoyl-ACP + H+ + NADH => 13-methyl-tetra-decanoyl-ACP + NAD+  (cytosol)

30. 13-methyl-tetra-decanoyl-ACPmalonyl-[acyl-carrier-protein] C-acyltransferase (decarboxylating), EC 2.3.1.41
   13-methyl-tetra-decanoyl-ACP + H+ + Malonyl-[acyl-carrier protein] => 15-methyl-3-oxo-hexa-decanoyl-ACP + acyl carrier protein + CO2  (cytosol)
   Genes: g.1398.peg.2655 and (g.1398.peg.1263 or g.1398.peg.2014)

31. 15-methyl-3-oxo-hexa-decanoyl-ACPNADP+ oxidoreductase, EC 1.1.1.100
   15-methyl-3-oxo-hexa-decanoyl-ACP + H+ + NADPH <=> 15-methyl-3-hydroxy-hexa-decanoyl-ACP + NADP+  (cytosol)
   Genes: g.1398.peg.2556 or g.1398.peg.3462

32. 15-methyl-3-hydroxy-hexa-decanoyl-ACP hydro-lyase, EC 4.2.1.59
   15-methyl-3-hydroxy-hexa-decanoyl-ACP => 15-methyl-trans-hexa-dec-2-enoyl-ACP + H2O  (cytosol)

33. 15-methyl-trans-hexa-dec-2-enoyl-ACPNAD+ oxidoreductase (A-specific), EC 1.3.1.9
   15-methyl-trans-hexa-dec-2-enoyl-ACP + H+ + NADH => 15-methyl-hexa-decanoyl-ACP + NAD+  (cytosol)

34. 4-methyl-3-oxo-hexanoyl-ACPmalonyl-[acyl-carrier-protein] C-acyltransferase (decarboxylating), EC 2.3.1.41
   2-methylbutanoyl-ACP,2-methylbutyryl-ACP + H+ + Malonyl-[acyl-carrier protein] => 4-methyl-3-oxo-hexanoyl-ACP + acyl carrier protein + CO2  (cytosol)
   Genes: g.1398.peg.2655 and (g.1398.peg.1263 or g.1398.peg.2014)

35. 4-methyl-3-oxo-hexanoyl-ACPNADP+ oxidoreductase, EC 1.1.1.100
   4-methyl-3-oxo-hexanoyl-ACP + H+ + NADPH <=> 4-methyl-3-hydroxy-hexanoyl-ACP + NADP+  (cytosol)
   Genes: g.1398.peg.3462 or g.1398.peg.2556

36. 4-methyl-3-hydroxy-hexanoyl-ACP hydro-lyase, EC 4.2.1.59
   4-methyl-3-hydroxy-hexanoyl-ACP => 4-methyl-trans-hex-2-enoyl-ACP + H2O  (cytosol)

37. 4mthex2eACP[c][e]:nad[c]P+ oxidoreductase (A-specific), EC 1.3.1.10
   4-methyl-trans-hex-2-enoyl-ACP + H+ + NADPH => 4-methyl-hexanoyl-ACP + NADP+  (cytosol)

38. 4-methyl-hexanoyl-ACPmalonyl-[acyl-carrier-protein] C-acyltransferase (decarboxylating), EC 2.3.1.41
   4-methyl-hexanoyl-ACP + H+ + Malonyl-[acyl-carrier protein] => 6-methyl-3-oxo-octanoyl-ACP + acyl carrier protein + CO2  (cytosol)
   Genes: (g.1398.peg.2014 or g.1398.peg.1263) and g.1398.peg.2655

39. 6-methyl-3-oxo-octanoyl-ACPNADP+ oxidoreductase, EC 1.1.1.100
   6-methyl-3-oxo-octanoyl-ACP + H+ + NADPH <=> 6-methyl-3-hydroxy-octanoyl-ACP + NADP+  (cytosol)
   Genes: g.1398.peg.3462 or g.1398.peg.2556

40. 6-methyl-3-hydroxy-octanoyl-ACP hydro-lyase, EC 4.2.1.59
   6-methyl-3-hydroxy-octanoyl-ACP => 6-methyl-trans-oct-2-enoyl-ACP + H2O  (cytosol)

41. 6-methyl-trans-oct-2-enoyl-ACPNAD+ oxidoreductase (A-specific), EC 1.3.1.9
   6-methyl-trans-oct-2-enoyl-ACP + H+ + NADH => 6-methyl-octanoyl-ACP + NAD+  (cytosol)

42. 6-methyl-octanoyl-ACPmalonyl-[acyl-carrier-protein] C-acyltransferase (decarboxylating), EC 2.3.1.41
   6-methyl-octanoyl-ACP + H+ + Malonyl-[acyl-carrier protein] => 8-methyl-3-oxo-decanoyl-ACP + acyl carrier protein + CO2  (cytosol)
   Genes: (g.1398.peg.1263 or g.1398.peg.2014) and g.1398.peg.2655

43. 8-methyl-3-oxo-decanoyl-ACPNADP+ oxidoreductase, EC 1.1.1.100
   8-methyl-3-oxo-decanoyl-ACP + H+ + NADPH <=> 8-methyl-3-hydroxy-decanoyl-ACP + NADP+  (cytosol)
   Genes: g.1398.peg.3462 or g.1398.peg.2556

44. 8-methyl-3-hydroxy-decanoyl-ACP hydro-lyase, EC 4.2.1.59
   8-methyl-3-hydroxy-decanoyl-ACP => 8-methyl-trans-dec-2-enoyl-ACP + H2O  (cytosol)

45. 8-methyl-trans-dec-2-enoyl-ACPNAD+ oxidoreductase (A-specific), EC 1.3.1.9
   8-methyl-trans-dec-2-enoyl-ACP + H+ + NADH => 8-methyl-decanoyl-ACP + NAD+  (cytosol)

46. 8-methyl-decanoyl-ACPmalonyl-[acyl-carrier-protein] C-acyltransferase (decarboxylating), EC 2.3.1.41
   8-methyl-decanoyl-ACP + H+ + Malonyl-[acyl-carrier protein] => 10-methyl-3-oxo-dodecanoyl-ACP + acyl carrier protein + CO2  (cytosol)
   Genes: g.1398.peg.2655 and (g.1398.peg.1263 or g.1398.peg.2014)

47. 10-methyl-3-oxo-dodecanoyl-ACPNADP+ oxidoreductase, EC 1.1.1.100
   10-methyl-3-oxo-dodecanoyl-ACP + H+ + NADPH <=> 10-methyl-3-hydroxy-dodecanoyl-ACP + NADP+  (cytosol)
   Genes: g.1398.peg.3462 or g.1398.peg.2556

48. 10-methyl-3-hydroxy-dodecanoyl-ACP hydro-lyase, EC 4.2.1.59
   10-methyl-3-hydroxy-dodecanoyl-ACP => 10-methyl-trans-dodec-2-enoyl-ACP + H2O  (cytosol)

49. 10mtddec2eACP[c][e]:nad[c]P+ oxidoreductase (A-specific), EC 1.3.1.10
   10-methyl-trans-dodec-2-enoyl-ACP + H+ + NADPH => 10-methyl-dodecanoyl-ACP + NADP+  (cytosol)

50. 10-methyl-dodecanoyl-ACPmalonyl-[acyl-carrier-protein] C-acyltransferase (decarboxylating), EC 2.3.1.41
   10-methyl-dodecanoyl-ACP + H+ + Malonyl-[acyl-carrier protein] => 12-methyl-3-oxo-tetra-decanoyl-ACP + acyl carrier protein + CO2  (cytosol)
   Genes: g.1398.peg.2655 and (g.1398.peg.1263 or g.1398.peg.2014)

51. 12-methyl-3-oxo-tetra-decanoyl-ACPNADP+ oxidoreductase, EC 1.1.1.100
   12-methyl-3-oxo-tetra-decanoyl-ACP + H+ + NADPH <=> 12-methyl-3-hydroxy-tetra-decanoyl-ACP + NADP+  (cytosol)
   Genes: g.1398.peg.2556 or g.1398.peg.3462

52. 12-methyl-3-hydroxy-tetra-decanoyl-ACP hydro-lyase, EC 4.2.1.59
   12-methyl-3-hydroxy-tetra-decanoyl-ACP => 12-methyl-trans-tetra-dec-2-enoyl-ACP + H2O  (cytosol)

53. 12-methyl-trans-tetra-dec-2-enoyl-ACPNAD+ oxidoreductase (A-specific), EC 1.3.1.9
   12-methyl-trans-tetra-dec-2-enoyl-ACP + H+ + NADH => 12-methyl-tetra-decanoyl-ACP + NAD+  (cytosol)

54. 12-methyl-tetra-decanoyl-ACPmalonyl-[acyl-carrier-protein] C-acyltransferase (decarboxylating), EC 2.3.1.41
   12-methyl-tetra-decanoyl-ACP + H+ + Malonyl-[acyl-carrier protein] => 14-methyl-3-oxo-hexa-decanoyl-ACP + acyl carrier protein + CO2  (cytosol)
   Genes: g.1398.peg.2655 and (g.1398.peg.1263 or g.1398.peg.2014)

55. 14-methyl-3-oxo-hexa-decanoyl-ACPNADP+ oxidoreductase, EC 1.1.1.100
   14-methyl-3-oxo-hexa-decanoyl-ACP + H+ + NADPH <=> 14-methyl-3-hydroxy-hexa-decanoyl-ACP + NADP+  (cytosol)
   Genes: g.1398.peg.3462 or g.1398.peg.2556

56. 14-methyl-3-hydroxy-hexa-decanoyl-ACP hydro-lyase, EC 4.2.1.59
   14-methyl-3-hydroxy-hexa-decanoyl-ACP => 14-methyl-trans-hexa-dec-2-enoyl-ACP + H2O  (cytosol)

57. 14mtpalm2eACP[c][e]:nad[c]P+ oxidoreductase (A-specific), EC 1.3.1.10
   14-methyl-trans-hexa-dec-2-enoyl-ACP + H+ + NADPH => 14-methyl-hexa-decanoyl-ACP + NADP+  (cytosol)

58. 4-methyl-pentanoyl-ACPmalonyl-[acyl-carrier-protein] C-acyltransferase (decarboxylating), EC 2.3.1.41
   4-methyl-pentanoyl-ACP + H+ + Malonyl-[acyl-carrier protein] => 6-methyl-3-oxo-heptanoyl-ACP + acyl carrier protein + CO2  (cytosol)
   Genes: (g.1398.peg.2014 or g.1398.peg.1263) and g.1398.peg.2655

59. 6-methyl-3-oxo-heptanoyl-ACPNADP+ oxidoreductase, EC 1.1.1.100
   6-methyl-3-oxo-heptanoyl-ACP + H+ + NADPH <=> 6-methyl-3-hydroxy-heptanoyl-ACP + NADP+  (cytosol)
   Genes: g.1398.peg.2556 or g.1398.peg.3462

60. 6-methyl-heptanoyl-ACPmalonyl-[acyl-carrier-protein] C-acyltransferase (decarboxylating), EC 2.3.1.41
   6-methyl-heptanoyl-ACP + H+ + Malonyl-[acyl-carrier protein] => 8-methyl-3-oxo-nonanoyl-ACP + acyl carrier protein + CO2  (cytosol)
   Genes: (g.1398.peg.2014 or g.1398.peg.1263) and g.1398.peg.2655

61. 8-methyl-3-oxo-nonanoyl-ACPNADP+ oxidoreductase, EC 1.1.1.100
   8-methyl-3-oxo-nonanoyl-ACP + H+ + NADPH <=> 8-methyl-3-hydroxy-nonanoyl-ACP + NADP+  (cytosol)
   Genes: g.1398.peg.2556 or g.1398.peg.3462

62. 8-methyl-nonanoyl-ACPmalonyl-[acyl-carrier-protein] C-acyltransferase (decarboxylating), EC 2.3.1.41
   8-methyl-nonanoyl-ACP + H+ + Malonyl-[acyl-carrier protein] => 10-methyl-3-oxo-undecanoyl-ACP + acyl carrier protein + CO2  (cytosol)
   Genes: (g.1398.peg.2014 or g.1398.peg.1263) and g.1398.peg.2655

63. 10-methyl-3-oxo-undecanoyl-ACPNADP+ oxidoreductase, EC 1.1.1.100
   10-methyl-3-oxo-undecanoyl-ACP + H+ + NADPH <=> 10-methyl-3-hydroxy-undecanoyl-ACP + NADP+  (cytosol)
   Genes: g.1398.peg.3462 or g.1398.peg.2556

64. enoyl-[acyl-carrier-protein] reductase (NADH) (n-C12:1), EC 1.3.1.9
   H+ + NADH + trans-3-cis-5-dodecenoyl-[acyl-carrier protein] => cis-dodec-5-enoyl-[acyl-carrier protein] (n-C12:1) + NAD+  (cytosol)

65. 3-oxoacyl-[acyl-carrier-protein] synthase (n-C14:1), EC 2.3.1.41
   cis-dodec-5-enoyl-[acyl-carrier protein] (n-C12:1) + H+ + Malonyl-[acyl-carrier protein] => 3-oxo-cis-myristol-7-eoyl-[acyl-carrier protein] + acyl carrier protein + CO2  (cytosol)

66. 3-hydroxyacyl-CoA ((R)-3-hydroxybutanoyl-CoA), EC 4.2.1.55
   (R)-3-hydroxybutanoyl-CoA(4-) <=> crotonoyl-CoA(4-) + H2O  (cytosol)
   Genes: g.1398.peg.2610

67. 3-hydroxyacyl-CoA dehydratase (3-hydroxybutanoyl-CoA), EC 4.2.1.17
   (S)-3-hydroxybutanoyl-CoA(4-) <=> crotonoyl-CoA(4-) + H2O  (cytosol)

68. fatty-acid--CoA ligase (tetradecanoate)
   ATP + CoA + tetradecanoate (n-C14:0) <=> AMP + Diphosphate + Tetradecanoyl-CoA (n-C14:0CoA)  (cytosol)
   Genes: g.1398.peg.1126

69. C160 Fatty Acid Activation, EC 6.2.1.3
   ATP + CoA + Hexadecanoate (n-C16:0) => AMP + Palmitoyl-CoA (n-C16:0CoA) + Diphosphate  (cytosol)
   Genes: g.1398.peg.1126

70. Fatty-Acid- Coenzyme A Ligase (Hexadecenoate)
   ATP + CoA + Hexadecenoate (n-C16:1) <=> AMP + Hexadecenoyl-CoA (n-C16:1CoA) + Diphosphate  (cytosol)
   Genes: g.1398.peg.1126

71. C180 Fatty Acid Activation, EC 6.2.1.3
   ATP + CoA + octadecanoate (n-C18:0) => AMP + Diphosphate + Stearoyl-CoA (n-C18:0CoA)  (cytosol)
   Genes: g.1398.peg.1126

72. C181 Fatty Acid Activation, EC 6.2.1.3
   ATP + CoA + octadecenoate (n-C18:1) => AMP + Octadecenoyl-CoA (n-C18:1CoA) + Diphosphate  (cytosol)
   Genes: g.1398.peg.1126

73. fatty-acid--CoA ligase (ANTEISO15), EC 6.2.1.3
   ATP + CoA + Fatty acid (Anteiso-C15:0) <=> fa4coa,Anteiso-C15:0 CoA Anteisopentadecanoyl-CoA + AMP + Diphosphate  (cytosol)
   Genes: g.1398.peg.1126

74. fatty-acid--CoA ligase (ANTEISO17), EC 6.2.1.3
   ATP + CoA + Fatty acid (Anteiso-C17:0) <=> fa12coa,Anteiso-C17:0 CoA Anteisoheptadecanoyl-CoA + AMP + Diphosphate  (cytosol)
   Genes: g.1398.peg.1126

75. fatty-acid--CoA ligase (ISO14), EC 6.2.1.3
   ATP + CoA + Fatty acid (Iso-C14:0) <=> AMP + fa1coa,Iso-C14:0 CoA Isotetradecanoyl-CoA + Diphosphate  (cytosol)
   Genes: g.1398.peg.1126

76. fatty-acid--CoA ligase (ISO15), EC 6.2.1.3
   ATP + CoA + Fatty acid (Iso-C15:0) <=> AMP + fa3coa,Iso-C15:0 CoA Isopentadecanoyl-CoA + Diphosphate  (cytosol)
   Genes: g.1398.peg.1126

77. fatty-acid--CoA ligase (ISO16), EC 6.2.1.3
   ATP + CoA + Fatty acid (iso-C16:0) <=> AMP + fa6coa,Iso-C16:0 CoA Isohexadecanoyl-CoA + Diphosphate  (cytosol)
   Genes: g.1398.peg.1126

78. fatty-acid--CoA ligase (ISO17), EC 6.2.1.3
   ATP + CoA + Fatty acid (Iso-C17:0) <=> AMP + fa11coa, Iso-C17:0 CoA Isoheptadecanoyl-CoA + Diphosphate  (cytosol)
   Genes: g.1398.peg.1126

79. 3-hydroxyacyl-CoA dehydrogenase (acetoacetyl-CoA), EC 1.1.1.35
   Acetoacetyl-CoA + H+ + NADH <=> (S)-3-hydroxybutanoyl-CoA(4-) + NAD+  (cytosol)

80. beta-ketoacyl-ACP synthase, EC 2.3.1.41
   Acetyl-ACP + H+ + Malonyl-[acyl-carrier protein] => acyl carrier protein + Acetoacetyl-ACP + CO2  (cytosol)
   Genes: (g.1398.peg.1263 or g.1398.peg.2014) and g.1398.peg.2655

81. 3-oxoacyl-[acyl-carrier-protein] reductase (n-C4:0), EC 1.1.1.100
   Acetoacetyl-ACP + H+ + NADPH <=> (3R)-3-Hydroxyacyl-[acyl-carrier protein] + NADP+  (cytosol)
   Genes: g.1398.peg.2556 or g.1398.peg.3462

82. 3-hydroxyacyl-[acyl-carrier-protein] dehydratase (n-C4:0), EC 4.2.1.59
   (3R)-3-Hydroxyacyl-[acyl-carrier protein] => But-2-enoyl-[acyl-carrier protein] + H2O  (cytosol)

83. enoyl-[acyl-carrier-protein] reductase (NADH) (n-C4:0), EC 1.3.1.9
   But-2-enoyl-[acyl-carrier protein] + H+ + NADH => Butyryl-ACP (n-C4:0ACP) + NAD+  (cytosol)

84. 3-oxoacyl-[acyl-carrier-protein] synthase (n-C6:0), EC 2.3.1.41
   Butyryl-ACP (n-C4:0ACP) + H+ + Malonyl-[acyl-carrier protein] => 3-Oxohexanoyl-[acyl-carrier protein] + acyl carrier protein + CO2  (cytosol)
   Genes: g.1398.peg.2655 and (g.1398.peg.2014 or g.1398.peg.1263)

85. 3-oxoacyl-[acyl-carrier-protein] reductase (n-C6:0), EC 1.1.1.100
   3-Oxohexanoyl-[acyl-carrier protein] + H+ + NADPH <=> (R)-3-Hydroxyhexanoyl-[acyl-carrier protein] + NADP+  (cytosol)
   Genes: g.1398.peg.3462 or g.1398.peg.2556

86. 3-hydroxyacyl-[acyl-carrier-protein] dehydratase (n-C6:0), EC 4.2.1.59
   (R)-3-Hydroxyhexanoyl-[acyl-carrier protein] => H2O + trans-Hex-2-enoyl-[acyl-carrier protein]  (cytosol)

87. enoyl-[acyl-carrier-protein] reductase (NADH) (n-C6:0), EC 1.3.1.9
   H+ + NADH + trans-Hex-2-enoyl-[acyl-carrier protein] => Hexanoyl-ACP (n-C6:0ACP) + NAD+  (cytosol)

88. 3-oxoacyl-[acyl-carrier-protein] synthase (n-C8:0), EC 2.3.1.41
   H+ + Hexanoyl-ACP (n-C6:0ACP) + Malonyl-[acyl-carrier protein] => 3-Oxooctanoyl-[acyl-carrier protein] + acyl carrier protein + CO2  (cytosol)
   Genes: g.1398.peg.2655 and (g.1398.peg.1263 or g.1398.peg.2014)

89. 3-oxoacyl-[acyl-carrier-protein] reductase (n-C8:0), EC 1.1.1.100
   3-Oxooctanoyl-[acyl-carrier protein] + H+ + NADPH <=> (R)-3-Hydroxyoctanoyl-[acyl-carrier protein] + NADP+  (cytosol)
   Genes: g.1398.peg.2556 or g.1398.peg.3462

90. 3-hydroxyacyl-[acyl-carrier-protein] dehydratase (n-C8:0), EC 4.2.1.59
   (R)-3-Hydroxyoctanoyl-[acyl-carrier protein] => H2O + trans-Oct-2-enoyl-[acyl-carrier protein]  (cytosol)

91. enoyl-[acyl-carrier-protein] reductase (NADH) (n-C8:0), EC 1.3.1.9
   H+ + NADH + trans-Oct-2-enoyl-[acyl-carrier protein] => NAD+ + Octanoyl-ACP (n-C8:0ACP)  (cytosol)

92. 3-oxoacyl-[acyl-carrier-protein] synthase (n-C10:0), EC 2.3.1.41
   H+ + Malonyl-[acyl-carrier protein] + Octanoyl-ACP (n-C8:0ACP) => 3-Oxodecanoyl-[acyl-carrier protein] + acyl carrier protein + CO2  (cytosol)
   Genes: g.1398.peg.2655 and (g.1398.peg.1263 or g.1398.peg.2014)

93. 3-oxoacyl-[acyl-carrier-protein] reductase (n-C10:0), EC 1.1.1.100
   3-Oxodecanoyl-[acyl-carrier protein] + H+ + NADPH <=> (R)-3-Hydroxydecanoyl-[acyl-carrier protein] + NADP+  (cytosol)
   Genes: g.1398.peg.3462 or g.1398.peg.2556

94. 3-hydroxyacyl-[acyl-carrier-protein] dehydratase (n-C10:0), EC 4.2.1.59
   (R)-3-Hydroxydecanoyl-[acyl-carrier protein] => H2O + trans-Dec-2-enoyl-[acyl-carrier protein]  (cytosol)

95. enoyl-[acyl-carrier-protein] reductase (NADH) (n-C10:0), EC 1.3.1.9
   H+ + NADH + trans-Dec-2-enoyl-[acyl-carrier protein] => Decanoyl-ACP (n-C10:0ACP) + NAD+  (cytosol)

96. 3-oxoacyl-[acyl-carrier-protein] synthase (n-C12:0), EC 2.3.1.41
   Decanoyl-ACP (n-C10:0ACP) + H+ + Malonyl-[acyl-carrier protein] => 3-Oxododecanoyl-[acyl-carrier protein] + acyl carrier protein + CO2  (cytosol)
   Genes: (g.1398.peg.2014 or g.1398.peg.1263) and g.1398.peg.2655

97. 3-oxoacyl-[acyl-carrier-protein] reductase (n-C12:0), EC 1.1.1.100
   3-Oxododecanoyl-[acyl-carrier protein] + H+ + NADPH <=> (R)-3-Hydroxydodecanoyl-[acyl-carrier protein] + NADP+  (cytosol)
   Genes: g.1398.peg.2556 or g.1398.peg.3462

98. 3-hydroxyacyl-[acyl-carrier-protein] dehydratase (n-C12:0), EC 4.2.1.59
   (R)-3-Hydroxydodecanoyl-[acyl-carrier protein] => H2O + trans-Dodec-2-enoyl-[acyl-carrier protein]  (cytosol)

99. enoyl-[acyl-carrier-protein] reductase (NADH) (n-C12:0), EC 1.3.1.9
   H+ + NADH + trans-Dodec-2-enoyl-[acyl-carrier protein] => Dodecanoyl-ACP (n-C12:0ACP) + NAD+  (cytosol)

100. 3-oxoacyl-[acyl-carrier-protein] synthase (n-C14:0), EC 2.3.1.41
   Dodecanoyl-ACP (n-C12:0ACP) + H+ + Malonyl-[acyl-carrier protein] => 3-Oxotetradecanoyl-[acyl-carrier protein] + acyl carrier protein + CO2  (cytosol)
   Genes: (g.1398.peg.1263 or g.1398.peg.2014) and g.1398.peg.2655

101. 3-oxoacyl-[acyl-carrier-protein] reductase (n-C14:0), EC 1.1.1.100
   3-Oxotetradecanoyl-[acyl-carrier protein] + H+ + NADPH <=> (R)-3-Hydroxytetradecanoyl-[acyl-carrier protein] + NADP+  (cytosol)
   Genes: g.1398.peg.2556 or g.1398.peg.3462

102. 3-hydroxyacyl-[acyl-carrier-protein] dehydratase (n-C14:0), EC 4.2.1.59
   (R)-3-Hydroxytetradecanoyl-[acyl-carrier protein] => H2O + trans-Tetradec-2-enoyl-[acyl-carrier protein]  (cytosol)

103. enoyl-[acyl-carrier-protein] reductase (NADH) (n-C14:0), EC 1.3.1.9
   H+ + NADH + trans-Tetradec-2-enoyl-[acyl-carrier protein] => Myristoyl-ACP (n-C14:0ACP) + NAD+  (cytosol)

104. 3-oxoacyl-[acyl-carrier-protein] synthase (n-C16:0), EC 2.3.1.41
   H+ + Malonyl-[acyl-carrier protein] + Myristoyl-ACP (n-C14:0ACP) => 3-Oxohexadecanoyl-[acyl-carrier protein] + acyl carrier protein + CO2  (cytosol)
   Genes: g.1398.peg.2655 and (g.1398.peg.2014 or g.1398.peg.1263)

105. 3-oxoacyl-[acyl-carrier-protein] reductase (n-C16:0), EC 1.1.1.100
   3-Oxohexadecanoyl-[acyl-carrier protein] + H+ + NADPH <=> R-3-hydroxypalmitoyl-[acyl-carrier protein] + NADP+  (cytosol)
   Genes: g.1398.peg.3462 or g.1398.peg.2556

106. 3-hydroxyacyl-[acyl-carrier-protein] dehydratase (n-C16:0), EC 4.2.1.59
   R-3-hydroxypalmitoyl-[acyl-carrier protein] => H2O + trans-Hexadec-2-enoyl-[acyl-carrier protein]  (cytosol)

107. enoyl-[acyl-carrier-protein] reductase (NADH) (n-C16:0), EC 1.3.1.9
   H+ + NADH + trans-Hexadec-2-enoyl-[acyl-carrier protein] => NAD+ + Palmitoyl-ACP (n-C16:0ACP)  (cytosol)

108. 3-oxoacyl-[acyl-carrier-protein] synthase (n-C18:0), EC 2.3.1.41
   H+ + Malonyl-[acyl-carrier protein] + Palmitoyl-ACP (n-C16:0ACP) => 3-Oxooctadecanoyl-[acyl-carrier protein] + acyl carrier protein + CO2  (cytosol)
   Genes: (g.1398.peg.1263 or g.1398.peg.2014) and g.1398.peg.2655

109. 3-oxoacyl-[acyl-carrier-protein] reductase (n-C18:0), EC 1.1.1.100
   3-Oxooctadecanoyl-[acyl-carrier protein] + H+ + NADPH <=> (R)-3-Hydroxyoctadecanoyl-[acyl-carrier protein] + NADP+  (cytosol)
   Genes: g.1398.peg.3462 or g.1398.peg.2556

110. 3-hydroxyacyl-[acyl-carrier-protein] dehydratase (n-C18:0), EC 4.2.1.59
   (R)-3-Hydroxyoctadecanoyl-[acyl-carrier protein] => H2O + trans-octadec-2-enoyl-[acyl-carrier protein]  (cytosol)

111. enoyl-[acyl-carrier-protein] reductase (NADH) (n-C18:0), EC 1.3.1.9
   H+ + NADH + trans-octadec-2-enoyl-[acyl-carrier protein] => NAD+ + Octadecanoyl-ACP (n-C18:0ACP)  (cytosol)

Genes: g.1398.peg.3462, g.1398.peg.2556, g.1398.peg.2655, g.1398.peg.1263, g.1398.peg.2014, g.1398.peg.2610, g.1398.peg.1126

Subsystem: Fatty acid synthesis